AGORA2 Streptococcus pneumoniae GA43265: Terpenoid backbone biosynthesis
Organism: Streptococcus pneumoniae GA43265
9 reactions and 1 gene.

1. 1-deoxy-D-xylulose 5-phosphate synthase, EC 4.1.3.37
   Glyceraldehyde 3-phosphate + H+ + Pyruvate → CO2 + 1-deoxy-D-xylulose 5-phosphate  (cytosol)

2. 1-deoxy-D-xylulose reductoisomerase, EC 1.1.1.267
   1-deoxy-D-xylulose 5-phosphate + H+ + NADPH → 2-C-methyl-D-erythritol 4-phosphate + NADP+  (cytosol)

3. 2-C-methyl-D-erythritol 4-phosphate cytidylyltransferase, EC 2.7.7.60
   2-C-methyl-D-erythritol 4-phosphate + CTP + H+ → 4-(cytidine 5-diphospho)-2-C-methyl-D-erythritol + Diphosphate  (cytosol)
   Genes: SPAR77_RS09175

4. 4-(cytidine 5-diphospho)-2-C-methyl-D-erythritol kinase, EC 2.7.1.148
   4-(cytidine 5-diphospho)-2-C-methyl-D-erythritol + ATP → 2-phospho-4-(cytidine 5-diphospho)-2-C-methyl-D-erythritol + ADP + H+  (cytosol)

5. 2-C-methyl-D-erythritol 2,4-cyclodiphosphate synthase, EC 4.6.1.12
   2-phospho-4-(cytidine 5-diphospho)-2-C-methyl-D-erythritol → 2-C-methyl-D-erythritol 2,4-cyclodiphosphate + CMP  (cytosol)

6. 2C-methyl-D-erythritol 2,4 cyclodiphosphate dehydratase, EC 1.17.7.1
   2-C-methyl-D-erythritol 2,4-cyclodiphosphate + NADH → 1-hydroxy-2-methyl-2-(E)-butenyl 4-diphosphate + H2O + NAD+  (cytosol)

7. 1-hydroxy-2-methyl-2-(E)-butenyl 4-diphosphate reductase (dmpp), EC 1.17.1.2
   1-hydroxy-2-methyl-2-(E)-butenyl 4-diphosphate + H+ + NADH → Dimethylallyl diphosphate + H2O + NAD+  (cytosol)

8. prenyl transferase, EC 2.5.1.30
   Farnesyl diphosphate + 4 Isopentenyl diphosphate → all-trans-Heptaprenyl diphosphate + 4 Diphosphate  (cytosol)

9. all-trans-Heptaprenyltransferase, EC 2.5.1.90
   all-trans-Heptaprenyl diphosphate + Isopentenyl diphosphate → all-trans-Octaprenyl diphosphate + Diphosphate  (cytosol)